Bacillus_sp._bc15_proteins_newids (pranjan77/syncom_tests): Phenylalanine, tyrosine and tryptophan biosynthesis
Organism: Bacillus sp. bc15
4 reactions and 1 gene.
The model file names no subsystems; reactions are grouped by the subsystem or pathway that their identifiers have in BiGG, VMH, KEGG or MetaCyc, so a group may be only a fragment of its pathway.

- L-Glutamate + H+ + Prephenate ⇌ L-Arogenate + 2-Oxoglutarate in the cytosol. Prephenate transaminase, no gene assigned.
- 3-(4-Hydroxyphenyl)pyruvate + H+ ⇌ 4-Hydroxyphenylacetaldehyde + CO2 in the cytosol. C4HP, encoded by Bacillus_sp__bc15_BUA87_RS05690.
- L-Phenylalanine ⇌ D-phenylalanine + 2 H+ in the cytosol. Phenylalanine racemase, no gene assigned.
- NADP+ + Quinate ⇌ 3-Dehydroquinate + H+ + NADPH in the cytosol. Quinate dehydrogenase  NADP, no gene assigned.